Mycobacterium tuberculosis H37Rv SEED model (ModelSEED/ProjectNotebooks): Glycolysis and Gluconeogenesis
Organism: Mycobacterium tuberculosis H37Rv
5 reactions and 5 genes.

1. D-Glyceraldehyde-3-phosphate:NAD+ oxidoreductase(phosphorylating) (rxn00781), EC 1.2.1.12
   NAD + Phosphate + Glyceraldehyde3-phosphate <=> NADH + 1,3-Bisphospho-D-glycerate  (cytosol)
   Genes: peg.1438

2. ATP:3-phospho-D-glycerate 1-phosphotransferase (rxn01100), EC 2.7.2.3
   ATP + H+ + 3-Phosphoglycerate <=> ADP + 1,3-Bisphospho-D-glycerate  (cytosol)
   Genes: peg.1439

3. 2-Phospho-D-glycerate 2,3-phosphomutase (rxn01106), EC 5.4.2.1
   2-Phospho-D-glycerate <=> 3-Phosphoglycerate  (cytosol)
   Genes: peg.489

4. 2-Phospho-D-glycerate hydro-lyase (rxn00459), EC 4.2.1.11
   2-Phospho-D-glycerate <=> H2O + Phosphoenolpyruvate  (cytosol)
   Genes: peg.1025

5. D-Fructose-1,6-bisphosphate 1-phosphohydrolase (rxn00549), EC 3.1.3.11
   H2O + D-fructose-1,6-bisphosphate => Phosphate + H+ + D-fructose-6-phosphate  (cytosol)
   Genes: peg.1101